Starch and sucrose metabolism in Ruminococcus bromii
Subsystem of . (ModelSEED/MicrobiomeNotebooks), a genome-scale metabolic model of Ruminococcus bromii. It holds 7 reactions and 6 genes.
The model file names no subsystems; reactions are grouped by the subsystem or pathway that their identifiers have in BiGG, VMH, KEGG or MetaCyc, so a group may be only a fragment of its pathway.

reaction | equation | compartment | EC | gene rule | PMID
maltose glucohydrolase | H2O + Maltose -> 2 D-Glucose | cytosol | 3.2.1.20 | GDHELL_04225 | -
Amylomaltase (maltotetraose) | Maltose + Maltotetraose <-> D-Glucose + Maltopentaose | cytosol | 2.4.1.25, 2.4.1.8, 3.2.1.20 | GDHELL_05805 | -
Amylomaltase (maltopentaose) | Maltose + Maltopentaose <-> D-Glucose + Maltohexaose | cytosol | 2.4.1.25, 2.4.1.8, 3.2.1.20 | GDHELL_05805 | -
alpha,alpha-Trehalose-6-phosphate phosphoglucohydrolase | H2O + Trehalose 6-phosphate <-> D-Glucose + D-glucose-6-phosphate | cytosol | 3.2.1.122, 3.2.1.93 | GDHELL_05010 | -
Amylomaltase (maltotriose) | Maltose + Amylotriose <-> D-Glucose + Maltotetraose | cytosol | 2.4.1.25, 2.4.1.8, 3.2.1.20 | GDHELL_05805 | -
ATP:alpha-D-glucose-1-phosphate adenylyltransferase | ATP + Glucose-1-phosphate -> PPi + ADPglucose | cytosol | 2.7.7.27 | GDHELL_04100 and GDHELL_04095 | -
CTP:alpha-D-glucose-1-phosphate cytidylyltransferase | CTP + Glucose-1-phosphate -> PPi + CDP-glucose | cytosol | 2.7.7.33 | GDHELL_05655 | -